Glycolysis / Gluconeogenesis in an organism or community that the file does not name
Subsystem of Rhizobium_SEED_model (davidarturolr/BCOM4102), a genome-scale metabolic model of an organism or community that the file does not name. It holds 4 reactions and 8 genes.
The model file names no subsystems; reactions are grouped by the subsystem or pathway that their identifiers have in BiGG, VMH, KEGG or MetaCyc, so a group may be only a fragment of its pathway.

1. (S)-Lactate:NAD+ oxidoreductase, EC 1.1.1.27
   NAD + L-Lactate <-> NADH + Pyruvate + H+  (cytosol_0)
   Genes: fig|6666666.757264.peg.821 or fig|6666666.757264.peg.821

2. Ethanol:NAD+ oxidoreductase, EC 1.1.1.1, 1.1.1.71
   NAD + Ethanol <-> NADH + H+ + Acetaldehyde  (cytosol_0)
   Genes: (fig|6666666.757264.peg.43 or fig|6666666.757264.peg.33 or fig|6666666.757264.peg.359 or fig|6666666.757264.peg.593 or fig|6666666.757264.peg.519) or (fig|6666666.757264.peg.519 or fig|6666666.757264.peg.33 or fig|6666666.757264.peg.43 or fig|6666666.757264.peg.359 or fig|6666666.757264.peg.593)

3. Acetaldehyde:NAD+ oxidoreductase, EC 1.2.1.3, 1.2.1.5
   H2O + NAD + Acetaldehyde -> NADH + Acetate + 2 H+  (cytosol_0)
   Genes: fig|6666666.757264.peg.558 or fig|6666666.757264.peg.703

4. D glyceraldehyde 3 phosphate aldose ketose isomerase, EC 5.3.1.1
   Glycerone-phosphate -> Glyceraldehyde3-phosphate  (cytosol_0)
   Genes: unknown gene